Cardiolipin synthase (CRLS1, UniProt Q9UJA2) (part 95 of 108)

Organism: Homo sapiens

Reactions catalysed:
PG(i-13:0/i-21:0) + CDP-DG(i-24:0/a-17:0) => CL(i-13:0/i-21:0/i-24:0/a-17:0) + Cytidine monophosphate
PG(i-13:0/i-21:0) + CDP-DG(i-24:0/a-21:0) => CL(i-13:0/i-21:0/i-24:0/a-21:0) + Cytidine monophosphate
PG(i-13:0/i-21:0) + CDP-DG(i-24:0/a-25:0) => CL(i-13:0/i-21:0/i-24:0/a-25:0) + Cytidine monophosphate
PG(i-13:0/i-21:0) + CDP-DG(i-24:0/i-12:0) => CL(i-13:0/i-21:0/i-24:0/i-12:0) + Cytidine monophosphate
PG(i-13:0/i-21:0) + CDP-DG(i-24:0/i-13:0) => CL(i-13:0/i-21:0/i-24:0/i-13:0) + Cytidine monophosphate
PG(i-13:0/i-21:0) + CDP-DG(i-24:0/i-14:0) => CL(i-13:0/i-21:0/i-24:0/i-14:0) + Cytidine monophosphate
PG(i-13:0/i-21:0) + CDP-DG(i-24:0/i-15:0) => CL(i-13:0/i-21:0/i-24:0/i-15:0) + Cytidine monophosphate
PG(i-13:0/i-21:0) + CDP-DG(i-24:0/i-16:0) => CL(i-13:0/i-21:0/i-24:0/i-16:0) + Cytidine monophosphate
PG(i-13:0/i-21:0) + CDP-DG(i-24:0/i-17:0) => CL(i-13:0/i-21:0/i-24:0/i-17:0) + Cytidine monophosphate
PG(i-13:0/i-21:0) + CDP-DG(i-24:0/i-18:0) => CL(i-13:0/i-21:0/i-24:0/i-18:0) + Cytidine monophosphate
PG(i-13:0/i-21:0) + CDP-DG(i-24:0/i-19:0) => CL(i-13:0/i-21:0/i-24:0/i-19:0) + Cytidine monophosphate
PG(i-13:0/i-21:0) + CDP-DG(i-24:0/i-20:0) => CL(i-13:0/i-21:0/i-24:0/i-20:0) + Cytidine monophosphate
PG(i-13:0/i-21:0) + CDP-DG(i-24:0/i-21:0) => CL(i-13:0/i-21:0/i-24:0/i-21:0) + Cytidine monophosphate
PG(i-13:0/i-21:0) + CDP-DG(i-16:0/i-16:0) => CL(i-13:0/i-21:0/i-16:0/i-16:0) + Cytidine monophosphate
PG(i-13:0/i-21:0) + CDP-DG(i-24:0/i-22:0) => CL(i-13:0/i-21:0/i-24:0/i-22:0) + Cytidine monophosphate
PG(i-13:0/i-21:0) + CDP-DG(i-24:0/i-24:0) => CL(i-13:0/i-21:0/i-24:0/i-24:0) + Cytidine monophosphate
PG(i-13:0/i-22:0) + CDP-DG(18:2(9Z,11Z)/18:2(9Z,11Z)) => CL(i-13:0/i-22:0/18:2(9Z,11Z)/18:2(9Z,11Z)) + Cytidine monophosphate
PG(i-13:0/i-22:0) + CDP-DG(18:2(9Z,11Z)/a-13:0) => CL(i-13:0/i-22:0/18:2(9Z,11Z)/a-13:0) + Cytidine monophosphate
PG(i-13:0/i-22:0) + CDP-DG(18:2(9Z,11Z)/a-15:0) => CL(i-13:0/i-22:0/18:2(9Z,11Z)/a-15:0) + Cytidine monophosphate
PG(i-13:0/i-22:0) + CDP-DG(18:2(9Z,11Z)/a-17:0) => CL(i-13:0/i-22:0/18:2(9Z,11Z)/a-17:0) + Cytidine monophosphate
PG(i-13:0/i-22:0) + CDP-DG(18:2(9Z,11Z)/a-21:0) => CL(i-13:0/i-22:0/18:2(9Z,11Z)/a-21:0) + Cytidine monophosphate
PG(i-13:0/i-22:0) + CDP-DG(18:2(9Z,11Z)/a-25:0) => CL(i-13:0/i-22:0/18:2(9Z,11Z)/a-25:0) + Cytidine monophosphate
PG(i-13:0/i-22:0) + CDP-DG(18:2(9Z,11Z)/i-12:0) => CL(i-13:0/i-22:0/18:2(9Z,11Z)/i-12:0) + Cytidine monophosphate
PG(i-13:0/i-22:0) + CDP-DG(18:2(9Z,11Z)/i-13:0) => CL(i-13:0/i-22:0/18:2(9Z,11Z)/i-13:0) + Cytidine monophosphate
PG(i-13:0/i-22:0) + CDP-DG(18:2(9Z,11Z)/i-14:0) => CL(i-13:0/i-22:0/18:2(9Z,11Z)/i-14:0) + Cytidine monophosphate
PG(i-13:0/i-22:0) + CDP-DG(18:2(9Z,11Z)/i-15:0) => CL(i-13:0/i-22:0/18:2(9Z,11Z)/i-15:0) + Cytidine monophosphate
PG(i-13:0/i-22:0) + CDP-DG(18:2(9Z,11Z)/i-16:0) => CL(i-13:0/i-22:0/18:2(9Z,11Z)/i-16:0) + Cytidine monophosphate
PG(i-13:0/i-22:0) + CDP-DG(18:2(9Z,11Z)/i-17:0) => CL(i-13:0/i-22:0/18:2(9Z,11Z)/i-17:0) + Cytidine monophosphate
PG(i-13:0/i-22:0) + CDP-DG(18:2(9Z,11Z)/i-18:0) => CL(i-13:0/i-22:0/18:2(9Z,11Z)/i-18:0) + Cytidine monophosphate
PG(i-13:0/i-22:0) + CDP-DG(18:2(9Z,11Z)/i-19:0) => CL(i-13:0/i-22:0/18:2(9Z,11Z)/i-19:0) + Cytidine monophosphate
PG(i-13:0/i-22:0) + CDP-DG(18:2(9Z,11Z)/i-20:0) => CL(i-13:0/i-22:0/18:2(9Z,11Z)/i-20:0) + Cytidine monophosphate
PG(i-13:0/i-22:0) + CDP-DG(18:2(9Z,11Z)/i-21:0) => CL(i-13:0/i-22:0/18:2(9Z,11Z)/i-21:0) + Cytidine monophosphate
PG(i-13:0/i-22:0) + CDP-DG(18:2(9Z,11Z)/i-22:0) => CL(i-13:0/i-22:0/18:2(9Z,11Z)/i-22:0) + Cytidine monophosphate
PG(i-13:0/i-22:0) + CDP-DG(18:2(9Z,11Z)/i-24:0) => CL(i-13:0/i-22:0/18:2(9Z,11Z)/i-24:0) + Cytidine monophosphate
PG(i-13:0/i-22:0) + CDP-DG(a-13:0/18:2(9Z,11Z)) => CL(i-13:0/i-22:0/a-13:0/18:2(9Z,11Z)) + Cytidine monophosphate
PG(i-13:0/i-22:0) + CDP-DG(a-13:0/a-13:0) => CL(i-13:0/i-22:0/a-13:0/a-13:0) + Cytidine monophosphate
PG(i-13:0/i-22:0) + CDP-DG(a-13:0/a-15:0) => CL(i-13:0/i-22:0/a-13:0/a-15:0) + Cytidine monophosphate
PG(i-13:0/i-22:0) + CDP-DG(a-13:0/a-17:0) => CL(i-13:0/i-22:0/a-13:0/a-17:0) + Cytidine monophosphate
PG(i-13:0/i-22:0) + CDP-DG(a-13:0/a-21:0) => CL(i-13:0/i-22:0/a-13:0/a-21:0) + Cytidine monophosphate
PG(i-13:0/i-22:0) + CDP-DG(a-13:0/a-25:0) => CL(i-13:0/i-22:0/a-13:0/a-25:0) + Cytidine monophosphate
PG(i-13:0/i-22:0) + CDP-DG(a-13:0/i-12:0) => CL(i-13:0/i-22:0/a-13:0/i-12:0) + Cytidine monophosphate
PG(i-13:0/i-22:0) + CDP-DG(a-13:0/i-13:0) => CL(i-13:0/i-22:0/a-13:0/i-13:0) + Cytidine monophosphate
PG(i-13:0/i-22:0) + CDP-DG(a-13:0/i-14:0) => CL(i-13:0/i-22:0/a-13:0/i-14:0) + Cytidine monophosphate
PG(i-13:0/i-22:0) + CDP-DG(a-13:0/i-15:0) => CL(i-13:0/i-22:0/a-13:0/i-15:0) + Cytidine monophosphate
PG(i-13:0/i-22:0) + CDP-DG(a-13:0/i-16:0) => CL(i-13:0/i-22:0/a-13:0/i-16:0) + Cytidine monophosphate
PG(i-13:0/i-22:0) + CDP-DG(a-13:0/i-17:0) => CL(i-13:0/i-22:0/a-13:0/i-17:0) + Cytidine monophosphate
PG(i-13:0/i-22:0) + CDP-DG(a-13:0/i-18:0) => CL(i-13:0/i-22:0/a-13:0/i-18:0) + Cytidine monophosphate
PG(i-13:0/i-22:0) + CDP-DG(a-13:0/i-19:0) => CL(i-13:0/i-22:0/a-13:0/i-19:0) + Cytidine monophosphate
PG(i-13:0/i-22:0) + CDP-DG(a-13:0/i-20:0) => CL(i-13:0/i-22:0/a-13:0/i-20:0) + Cytidine monophosphate
PG(i-13:0/i-22:0) + CDP-DG(a-13:0/i-21:0) => CL(i-13:0/i-22:0/a-13:0/i-21:0) + Cytidine monophosphate
PG(i-13:0/i-22:0) + CDP-DG(a-13:0/i-22:0) => CL(i-13:0/i-22:0/a-13:0/i-22:0) + Cytidine monophosphate
PG(i-13:0/i-22:0) + CDP-DG(a-13:0/i-24:0) => CL(i-13:0/i-22:0/a-13:0/i-24:0) + Cytidine monophosphate
PG(i-13:0/i-22:0) + CDP-DG(a-15:0/18:2(9Z,11Z)) => CL(i-13:0/i-22:0/a-15:0/18:2(9Z,11Z)) + Cytidine monophosphate
PG(i-13:0/i-22:0) + CDP-DG(a-15:0/a-13:0) => CL(i-13:0/i-22:0/a-15:0/a-13:0) + Cytidine monophosphate
PG(i-13:0/i-22:0) + CDP-DG(a-15:0/a-15:0) => CL(i-13:0/i-22:0/a-15:0/a-15:0) + Cytidine monophosphate
PG(i-13:0/i-22:0) + CDP-DG(a-15:0/a-17:0) => CL(i-13:0/i-22:0/a-15:0/a-17:0) + Cytidine monophosphate
PG(i-13:0/i-22:0) + CDP-DG(a-15:0/a-21:0) => CL(i-13:0/i-22:0/a-15:0/a-21:0) + Cytidine monophosphate
PG(i-13:0/i-22:0) + CDP-DG(a-15:0/a-25:0) => CL(i-13:0/i-22:0/a-15:0/a-25:0) + Cytidine monophosphate
PG(i-13:0/i-22:0) + CDP-DG(a-15:0/i-12:0) => CL(i-13:0/i-22:0/a-15:0/i-12:0) + Cytidine monophosphate
PG(i-13:0/i-22:0) + CDP-DG(a-15:0/i-13:0) => CL(i-13:0/i-22:0/a-15:0/i-13:0) + Cytidine monophosphate
PG(i-13:0/i-22:0) + CDP-DG(a-15:0/i-14:0) => CL(i-13:0/i-22:0/a-15:0/i-14:0) + Cytidine monophosphate
PG(i-13:0/i-22:0) + CDP-DG(a-15:0/i-15:0) => CL(i-13:0/i-22:0/a-15:0/i-15:0) + Cytidine monophosphate
PG(i-13:0/i-22:0) + CDP-DG(a-15:0/i-16:0) => CL(i-13:0/i-22:0/a-15:0/i-16:0) + Cytidine monophosphate
PG(i-13:0/i-22:0) + CDP-DG(a-15:0/i-17:0) => CL(i-13:0/i-22:0/a-15:0/i-17:0) + Cytidine monophosphate
PG(i-13:0/i-22:0) + CDP-DG(a-15:0/i-18:0) => CL(i-13:0/i-22:0/a-15:0/i-18:0) + Cytidine monophosphate
PG(i-13:0/i-22:0) + CDP-DG(a-15:0/i-19:0) => CL(i-13:0/i-22:0/a-15:0/i-19:0) + Cytidine monophosphate
PG(i-13:0/i-22:0) + CDP-DG(a-15:0/i-20:0) => CL(i-13:0/i-22:0/a-15:0/i-20:0) + Cytidine monophosphate
PG(i-13:0/i-22:0) + CDP-DG(a-15:0/i-21:0) => CL(i-13:0/i-22:0/a-15:0/i-21:0) + Cytidine monophosphate
PG(i-13:0/i-22:0) + CDP-DG(a-15:0/i-22:0) => CL(i-13:0/i-22:0/a-15:0/i-22:0) + Cytidine monophosphate
PG(i-13:0/i-22:0) + CDP-DG(a-15:0/i-24:0) => CL(i-13:0/i-22:0/a-15:0/i-24:0) + Cytidine monophosphate
PG(i-13:0/i-22:0) + CDP-DG(a-17:0/18:2(9Z,11Z)) => CL(i-13:0/i-22:0/a-17:0/18:2(9Z,11Z)) + Cytidine monophosphate
PG(i-13:0/i-22:0) + CDP-DG(a-17:0/a-13:0) => CL(i-13:0/i-22:0/a-17:0/a-13:0) + Cytidine monophosphate
PG(i-13:0/i-22:0) + CDP-DG(a-17:0/a-15:0) => CL(i-13:0/i-22:0/a-17:0/a-15:0) + Cytidine monophosphate
PG(i-13:0/i-22:0) + CDP-DG(a-17:0/a-17:0) => CL(i-13:0/i-22:0/a-17:0/a-17:0) + Cytidine monophosphate
PG(i-13:0/i-22:0) + CDP-DG(a-17:0/a-21:0) => CL(i-13:0/i-22:0/a-17:0/a-21:0) + Cytidine monophosphate
PG(i-13:0/i-22:0) + CDP-DG(a-17:0/a-25:0) => CL(i-13:0/i-22:0/a-17:0/a-25:0) + Cytidine monophosphate
PG(i-13:0/i-22:0) + CDP-DG(a-17:0/i-12:0) => CL(i-13:0/i-22:0/a-17:0/i-12:0) + Cytidine monophosphate
PG(i-13:0/i-22:0) + CDP-DG(a-17:0/i-13:0) => CL(i-13:0/i-22:0/a-17:0/i-13:0) + Cytidine monophosphate
PG(i-13:0/i-22:0) + CDP-DG(a-17:0/i-14:0) => CL(i-13:0/i-22:0/a-17:0/i-14:0) + Cytidine monophosphate
PG(i-13:0/i-22:0) + CDP-DG(a-17:0/i-15:0) => CL(i-13:0/i-22:0/a-17:0/i-15:0) + Cytidine monophosphate
PG(i-13:0/i-22:0) + CDP-DG(a-17:0/i-16:0) => CL(i-13:0/i-22:0/a-17:0/i-16:0) + Cytidine monophosphate
PG(i-13:0/i-22:0) + CDP-DG(a-17:0/i-17:0) => CL(i-13:0/i-22:0/a-17:0/i-17:0) + Cytidine monophosphate
PG(i-13:0/i-22:0) + CDP-DG(a-17:0/i-18:0) => CL(i-13:0/i-22:0/a-17:0/i-18:0) + Cytidine monophosphate
PG(i-13:0/i-22:0) + CDP-DG(a-17:0/i-19:0) => CL(i-13:0/i-22:0/a-17:0/i-19:0) + Cytidine monophosphate
PG(i-13:0/i-22:0) + CDP-DG(a-17:0/i-20:0) => CL(i-13:0/i-22:0/a-17:0/i-20:0) + Cytidine monophosphate
PG(i-13:0/i-22:0) + CDP-DG(a-17:0/i-21:0) => CL(i-13:0/i-22:0/a-17:0/i-21:0) + Cytidine monophosphate
PG(i-13:0/i-22:0) + CDP-DG(a-17:0/i-22:0) => CL(i-13:0/i-22:0/a-17:0/i-22:0) + Cytidine monophosphate
PG(i-13:0/i-22:0) + CDP-DG(a-17:0/i-24:0) => CL(i-13:0/i-22:0/a-17:0/i-24:0) + Cytidine monophosphate
PG(i-13:0/i-22:0) + CDP-DG(a-21:0/18:2(9Z,11Z)) => CL(i-13:0/i-22:0/a-21:0/18:2(9Z,11Z)) + Cytidine monophosphate
PG(i-13:0/i-22:0) + CDP-DG(a-21:0/a-13:0) => CL(i-13:0/i-22:0/a-21:0/a-13:0) + Cytidine monophosphate
PG(i-13:0/i-22:0) + CDP-DG(a-21:0/a-15:0) => CL(i-13:0/i-22:0/a-21:0/a-15:0) + Cytidine monophosphate
PG(i-13:0/i-22:0) + CDP-DG(a-21:0/a-17:0) => CL(i-13:0/i-22:0/a-21:0/a-17:0) + Cytidine monophosphate
PG(i-13:0/i-22:0) + CDP-DG(a-21:0/a-21:0) => CL(i-13:0/i-22:0/a-21:0/a-21:0) + Cytidine monophosphate
PG(i-13:0/i-22:0) + CDP-DG(a-21:0/a-25:0) => CL(i-13:0/i-22:0/a-21:0/a-25:0) + Cytidine monophosphate
PG(i-13:0/i-22:0) + CDP-DG(a-21:0/i-12:0) => CL(i-13:0/i-22:0/a-21:0/i-12:0) + Cytidine monophosphate
PG(i-13:0/i-22:0) + CDP-DG(a-21:0/i-13:0) => CL(i-13:0/i-22:0/a-21:0/i-13:0) + Cytidine monophosphate
PG(i-13:0/i-22:0) + CDP-DG(a-21:0/i-14:0) => CL(i-13:0/i-22:0/a-21:0/i-14:0) + Cytidine monophosphate
PG(i-13:0/i-22:0) + CDP-DG(a-21:0/i-15:0) => CL(i-13:0/i-22:0/a-21:0/i-15:0) + Cytidine monophosphate
PG(i-13:0/i-22:0) + CDP-DG(a-21:0/i-16:0) => CL(i-13:0/i-22:0/a-21:0/i-16:0) + Cytidine monophosphate
PG(i-13:0/i-22:0) + CDP-DG(a-21:0/i-17:0) => CL(i-13:0/i-22:0/a-21:0/i-17:0) + Cytidine monophosphate
PG(i-13:0/i-22:0) + CDP-DG(a-21:0/i-18:0) => CL(i-13:0/i-22:0/a-21:0/i-18:0) + Cytidine monophosphate
PG(i-13:0/i-22:0) + CDP-DG(a-21:0/i-19:0) => CL(i-13:0/i-22:0/a-21:0/i-19:0) + Cytidine monophosphate
PG(i-13:0/i-22:0) + CDP-DG(a-21:0/i-20:0) => CL(i-13:0/i-22:0/a-21:0/i-20:0) + Cytidine monophosphate
PG(i-13:0/i-22:0) + CDP-DG(a-21:0/i-21:0) => CL(i-13:0/i-22:0/a-21:0/i-21:0) + Cytidine monophosphate
PG(i-13:0/i-22:0) + CDP-DG(a-21:0/i-22:0) => CL(i-13:0/i-22:0/a-21:0/i-22:0) + Cytidine monophosphate
PG(i-13:0/i-22:0) + CDP-DG(a-21:0/i-24:0) => CL(i-13:0/i-22:0/a-21:0/i-24:0) + Cytidine monophosphate
PG(i-13:0/i-22:0) + CDP-DG(a-25:0/18:2(9Z,11Z)) => CL(i-13:0/i-22:0/a-25:0/18:2(9Z,11Z)) + Cytidine monophosphate
PG(i-13:0/i-22:0) + CDP-DG(a-25:0/a-13:0) => CL(i-13:0/i-22:0/a-25:0/a-13:0) + Cytidine monophosphate
PG(i-13:0/i-22:0) + CDP-DG(a-25:0/a-15:0) => CL(i-13:0/i-22:0/a-25:0/a-15:0) + Cytidine monophosphate
PG(i-13:0/i-22:0) + CDP-DG(a-25:0/a-17:0) => CL(i-13:0/i-22:0/a-25:0/a-17:0) + Cytidine monophosphate
PG(i-13:0/i-22:0) + CDP-DG(a-25:0/a-21:0) => CL(i-13:0/i-22:0/a-25:0/a-21:0) + Cytidine monophosphate
PG(i-13:0/i-22:0) + CDP-DG(a-25:0/a-25:0) => CL(i-13:0/i-22:0/a-25:0/a-25:0) + Cytidine monophosphate
PG(i-13:0/i-22:0) + CDP-DG(a-25:0/i-12:0) => CL(i-13:0/i-22:0/a-25:0/i-12:0) + Cytidine monophosphate
PG(i-13:0/i-22:0) + CDP-DG(a-25:0/i-13:0) => CL(i-13:0/i-22:0/a-25:0/i-13:0) + Cytidine monophosphate
PG(i-13:0/i-22:0) + CDP-DG(a-25:0/i-14:0) => CL(i-13:0/i-22:0/a-25:0/i-14:0) + Cytidine monophosphate
PG(i-13:0/i-22:0) + CDP-DG(a-25:0/i-15:0) => CL(i-13:0/i-22:0/a-25:0/i-15:0) + Cytidine monophosphate
PG(i-13:0/i-22:0) + CDP-DG(a-25:0/i-16:0) => CL(i-13:0/i-22:0/a-25:0/i-16:0) + Cytidine monophosphate
PG(i-13:0/i-22:0) + CDP-DG(a-25:0/i-17:0) => CL(i-13:0/i-22:0/a-25:0/i-17:0) + Cytidine monophosphate
PG(i-13:0/i-22:0) + CDP-DG(a-25:0/i-18:0) => CL(i-13:0/i-22:0/a-25:0/i-18:0) + Cytidine monophosphate
PG(i-13:0/i-22:0) + CDP-DG(a-25:0/i-19:0) => CL(i-13:0/i-22:0/a-25:0/i-19:0) + Cytidine monophosphate
PG(i-13:0/i-22:0) + CDP-DG(a-25:0/i-20:0) => CL(i-13:0/i-22:0/a-25:0/i-20:0) + Cytidine monophosphate
PG(i-13:0/i-22:0) + CDP-DG(a-25:0/i-21:0) => CL(i-13:0/i-22:0/a-25:0/i-21:0) + Cytidine monophosphate
PG(i-13:0/i-22:0) + CDP-DG(a-25:0/i-22:0) => CL(i-13:0/i-22:0/a-25:0/i-22:0) + Cytidine monophosphate
PG(i-13:0/i-22:0) + CDP-DG(a-25:0/i-24:0) => CL(i-13:0/i-22:0/a-25:0/i-24:0) + Cytidine monophosphate
PG(i-13:0/i-22:0) + CDP-DG(i-12:0/18:2(9Z,11Z)) => CL(i-13:0/i-22:0/i-12:0/18:2(9Z,11Z)) + Cytidine monophosphate
PG(i-13:0/i-22:0) + CDP-DG(i-12:0/a-13:0) => CL(i-13:0/i-22:0/i-12:0/a-13:0) + Cytidine monophosphate
PG(i-13:0/i-22:0) + CDP-DG(i-12:0/a-15:0) => CL(i-13:0/i-22:0/i-12:0/a-15:0) + Cytidine monophosphate
PG(i-13:0/i-22:0) + CDP-DG(i-12:0/a-17:0) => CL(i-13:0/i-22:0/i-12:0/a-17:0) + Cytidine monophosphate
PG(i-13:0/i-22:0) + CDP-DG(i-12:0/a-21:0) => CL(i-13:0/i-22:0/i-12:0/a-21:0) + Cytidine monophosphate
PG(i-13:0/i-22:0) + CDP-DG(i-12:0/a-25:0) => CL(i-13:0/i-22:0/i-12:0/a-25:0) + Cytidine monophosphate
PG(i-13:0/i-22:0) + CDP-DG(i-12:0/i-12:0) => CL(i-13:0/i-22:0/i-12:0/i-12:0) + Cytidine monophosphate
PG(i-13:0/i-22:0) + CDP-DG(i-12:0/i-13:0) => CL(i-13:0/i-22:0/i-12:0/i-13:0) + Cytidine monophosphate
PG(i-13:0/i-22:0) + CDP-DG(i-12:0/i-14:0) => CL(i-13:0/i-22:0/i-12:0/i-14:0) + Cytidine monophosphate
PG(i-13:0/i-22:0) + CDP-DG(i-12:0/i-15:0) => CL(i-13:0/i-22:0/i-12:0/i-15:0) + Cytidine monophosphate
PG(i-13:0/i-22:0) + CDP-DG(i-12:0/i-16:0) => CL(i-13:0/i-22:0/i-12:0/i-16:0) + Cytidine monophosphate
PG(i-13:0/i-22:0) + CDP-DG(i-12:0/i-17:0) => CL(i-13:0/i-22:0/i-12:0/i-17:0) + Cytidine monophosphate
PG(i-13:0/i-22:0) + CDP-DG(i-12:0/i-18:0) => CL(i-13:0/i-22:0/i-12:0/i-18:0) + Cytidine monophosphate
PG(i-13:0/i-22:0) + CDP-DG(i-12:0/i-19:0) => CL(i-13:0/i-22:0/i-12:0/i-19:0) + Cytidine monophosphate
PG(i-13:0/i-22:0) + CDP-DG(i-12:0/i-20:0) => CL(i-13:0/i-22:0/i-12:0/i-20:0) + Cytidine monophosphate
PG(i-13:0/i-22:0) + CDP-DG(i-12:0/i-21:0) => CL(i-13:0/i-22:0/i-12:0/i-21:0) + Cytidine monophosphate
PG(i-13:0/i-22:0) + CDP-DG(i-12:0/i-22:0) => CL(i-13:0/i-22:0/i-12:0/i-22:0) + Cytidine monophosphate
PG(i-13:0/i-22:0) + CDP-DG(i-12:0/i-24:0) => CL(i-13:0/i-22:0/i-12:0/i-24:0) + Cytidine monophosphate
PG(i-13:0/i-22:0) + CDP-DG(i-13:0/18:2(9Z,11Z)) => CL(i-13:0/i-22:0/i-13:0/18:2(9Z,11Z)) + Cytidine monophosphate
PG(i-13:0/i-22:0) + CDP-DG(i-13:0/a-13:0) => CL(i-13:0/i-22:0/i-13:0/a-13:0) + Cytidine monophosphate
PG(i-13:0/i-22:0) + CDP-DG(i-13:0/a-15:0) => CL(i-13:0/i-22:0/i-13:0/a-15:0) + Cytidine monophosphate
PG(i-13:0/i-22:0) + CDP-DG(i-13:0/a-17:0) => CL(i-13:0/i-22:0/i-13:0/a-17:0) + Cytidine monophosphate
PG(i-13:0/i-22:0) + CDP-DG(i-13:0/a-21:0) => CL(i-13:0/i-22:0/i-13:0/a-21:0) + Cytidine monophosphate
PG(i-13:0/i-22:0) + CDP-DG(i-13:0/a-25:0) => CL(i-13:0/i-22:0/i-13:0/a-25:0) + Cytidine monophosphate
PG(i-13:0/i-22:0) + CDP-DG(i-13:0/i-12:0) => CL(i-13:0/i-22:0/i-13:0/i-12:0) + Cytidine monophosphate
PG(i-13:0/i-22:0) + CDP-DG(i-13:0/i-13:0) => CL(i-13:0/i-22:0/i-13:0/i-13:0) + Cytidine monophosphate
PG(i-13:0/i-22:0) + CDP-DG(i-13:0/i-14:0) => CL(i-13:0/i-22:0/i-13:0/i-14:0) + Cytidine monophosphate
PG(i-13:0/i-22:0) + CDP-DG(i-13:0/i-15:0) => CL(i-13:0/i-22:0/i-13:0/i-15:0) + Cytidine monophosphate
PG(i-13:0/i-22:0) + CDP-DG(i-13:0/i-16:0) => CL(i-13:0/i-22:0/i-13:0/i-16:0) + Cytidine monophosphate
PG(i-13:0/i-22:0) + CDP-DG(i-13:0/i-17:0) => CL(i-13:0/i-22:0/i-13:0/i-17:0) + Cytidine monophosphate
PG(i-13:0/i-22:0) + CDP-DG(i-13:0/i-19:0) => CL(i-13:0/i-22:0/i-13:0/i-19:0) + Cytidine monophosphate
PG(i-13:0/i-22:0) + CDP-DG(i-13:0/i-20:0) => CL(i-13:0/i-22:0/i-13:0/i-20:0) + Cytidine monophosphate
PG(i-13:0/i-22:0) + CDP-DG(i-13:0/i-21:0) => CL(i-13:0/i-22:0/i-13:0/i-21:0) + Cytidine monophosphate
PG(i-13:0/i-22:0) + CDP-DG(i-13:0/i-22:0) => CL(i-13:0/i-22:0/i-13:0/i-22:0) + Cytidine monophosphate
PG(i-13:0/i-22:0) + CDP-DG(i-13:0/i-24:0) => CL(i-13:0/i-22:0/i-13:0/i-24:0) + Cytidine monophosphate
PG(i-13:0/i-22:0) + CDP-DG(i-14:0/18:2(9Z,11Z)) => CL(i-13:0/i-22:0/i-14:0/18:2(9Z,11Z)) + Cytidine monophosphate
PG(i-13:0/i-22:0) + CDP-DG(i-14:0/a-13:0) => CL(i-13:0/i-22:0/i-14:0/a-13:0) + Cytidine monophosphate
PG(i-13:0/i-22:0) + CDP-DG(i-14:0/a-15:0) => CL(i-13:0/i-22:0/i-14:0/a-15:0) + Cytidine monophosphate
PG(i-13:0/i-22:0) + CDP-DG(i-14:0/a-17:0) => CL(i-13:0/i-22:0/i-14:0/a-17:0) + Cytidine monophosphate
PG(i-13:0/i-22:0) + CDP-DG(i-14:0/a-21:0) => CL(i-13:0/i-22:0/i-14:0/a-21:0) + Cytidine monophosphate
PG(i-13:0/i-22:0) + CDP-DG(i-14:0/a-25:0) => CL(i-13:0/i-22:0/i-14:0/a-25:0) + Cytidine monophosphate
PG(i-13:0/i-22:0) + CDP-DG(i-14:0/i-12:0) => CL(i-13:0/i-22:0/i-14:0/i-12:0) + Cytidine monophosphate
PG(i-13:0/i-22:0) + CDP-DG(i-14:0/i-13:0) => CL(i-13:0/i-22:0/i-14:0/i-13:0) + Cytidine monophosphate
PG(i-13:0/i-22:0) + CDP-DG(i-14:0/i-14:0) => CL(i-13:0/i-22:0/i-14:0/i-14:0) + Cytidine monophosphate
PG(i-13:0/i-22:0) + CDP-DG(i-14:0/i-15:0) => CL(i-13:0/i-22:0/i-14:0/i-15:0) + Cytidine monophosphate
PG(i-13:0/i-22:0) + CDP-DG(i-14:0/i-16:0) => CL(i-13:0/i-22:0/i-14:0/i-16:0) + Cytidine monophosphate
PG(i-13:0/i-22:0) + CDP-DG(i-14:0/i-17:0) => CL(i-13:0/i-22:0/i-14:0/i-17:0) + Cytidine monophosphate
PG(i-13:0/i-22:0) + CDP-DG(i-14:0/i-18:0) => CL(i-13:0/i-22:0/i-14:0/i-18:0) + Cytidine monophosphate
PG(i-13:0/i-22:0) + CDP-DG(i-14:0/i-19:0) => CL(i-13:0/i-22:0/i-14:0/i-19:0) + Cytidine monophosphate
PG(i-13:0/i-22:0) + CDP-DG(i-14:0/i-20:0) => CL(i-13:0/i-22:0/i-14:0/i-20:0) + Cytidine monophosphate
PG(i-13:0/i-22:0) + CDP-DG(i-14:0/i-21:0) => CL(i-13:0/i-22:0/i-14:0/i-21:0) + Cytidine monophosphate
PG(i-13:0/i-22:0) + CDP-DG(i-14:0/i-22:0) => CL(i-13:0/i-22:0/i-14:0/i-22:0) + Cytidine monophosphate
PG(i-13:0/i-22:0) + CDP-DG(i-14:0/i-24:0) => CL(i-13:0/i-22:0/i-14:0/i-24:0) + Cytidine monophosphate
PG(i-13:0/i-22:0) + CDP-DG(i-15:0/18:2(9Z,11Z)) => CL(i-13:0/i-22:0/i-15:0/18:2(9Z,11Z)) + Cytidine monophosphate
PG(i-13:0/i-22:0) + CDP-DG(i-15:0/a-13:0) => CL(i-13:0/i-22:0/i-15:0/a-13:0) + Cytidine monophosphate
PG(i-13:0/i-22:0) + CDP-DG(i-15:0/a-15:0) => CL(i-13:0/i-22:0/i-15:0/a-15:0) + Cytidine monophosphate
PG(i-13:0/i-22:0) + CDP-DG(i-15:0/a-17:0) => CL(i-13:0/i-22:0/i-15:0/a-17:0) + Cytidine monophosphate
PG(i-13:0/i-22:0) + CDP-DG(i-15:0/a-21:0) => CL(i-13:0/i-22:0/i-15:0/a-21:0) + Cytidine monophosphate
PG(i-13:0/i-22:0) + CDP-DG(i-15:0/a-25:0) => CL(i-13:0/i-22:0/i-15:0/a-25:0) + Cytidine monophosphate
PG(i-13:0/i-22:0) + CDP-DG(i-15:0/i-12:0) => CL(i-13:0/i-22:0/i-15:0/i-12:0) + Cytidine monophosphate
PG(i-13:0/i-22:0) + CDP-DG(i-15:0/i-13:0) => CL(i-13:0/i-22:0/i-15:0/i-13:0) + Cytidine monophosphate
PG(i-13:0/i-22:0) + CDP-DG(i-15:0/i-14:0) => CL(i-13:0/i-22:0/i-15:0/i-14:0) + Cytidine monophosphate
PG(i-13:0/i-22:0) + CDP-DG(i-15:0/i-15:0) => CL(i-13:0/i-22:0/i-15:0/i-15:0) + Cytidine monophosphate
PG(i-13:0/i-22:0) + CDP-DG(i-15:0/i-16:0) => CL(i-13:0/i-22:0/i-15:0/i-16:0) + Cytidine monophosphate
PG(i-13:0/i-22:0) + CDP-DG(i-15:0/i-17:0) => CL(i-13:0/i-22:0/i-15:0/i-17:0) + Cytidine monophosphate
PG(i-13:0/i-22:0) + CDP-DG(i-15:0/i-18:0) => CL(i-13:0/i-22:0/i-15:0/i-18:0) + Cytidine monophosphate
PG(i-13:0/i-22:0) + CDP-DG(i-15:0/i-19:0) => CL(i-13:0/i-22:0/i-15:0/i-19:0) + Cytidine monophosphate
PG(i-13:0/i-22:0) + CDP-DG(i-15:0/i-20:0) => CL(i-13:0/i-22:0/i-15:0/i-20:0) + Cytidine monophosphate
PG(i-13:0/i-22:0) + CDP-DG(i-15:0/i-21:0) => CL(i-13:0/i-22:0/i-15:0/i-21:0) + Cytidine monophosphate
PG(i-13:0/i-22:0) + CDP-DG(i-15:0/i-22:0) => CL(i-13:0/i-22:0/i-15:0/i-22:0) + Cytidine monophosphate
PG(i-13:0/i-22:0) + CDP-DG(i-15:0/i-24:0) => CL(i-13:0/i-22:0/i-15:0/i-24:0) + Cytidine monophosphate
PG(i-13:0/i-22:0) + CDP-DG(i-16:0/18:2(9Z,11Z)) => CL(i-13:0/i-22:0/i-16:0/18:2(9Z,11Z)) + Cytidine monophosphate
PG(i-13:0/i-22:0) + CDP-DG(i-16:0/a-13:0) => CL(i-13:0/i-22:0/i-16:0/a-13:0) + Cytidine monophosphate
PG(i-13:0/i-22:0) + CDP-DG(i-16:0/a-15:0) => CL(i-13:0/i-22:0/i-16:0/a-15:0) + Cytidine monophosphate
PG(i-13:0/i-22:0) + CDP-DG(i-16:0/a-17:0) => CL(i-13:0/i-22:0/i-16:0/a-17:0) + Cytidine monophosphate
PG(i-13:0/i-22:0) + CDP-DG(i-16:0/a-21:0) => CL(i-13:0/i-22:0/i-16:0/a-21:0) + Cytidine monophosphate
PG(i-13:0/i-22:0) + CDP-DG(i-16:0/a-25:0) => CL(i-13:0/i-22:0/i-16:0/a-25:0) + Cytidine monophosphate
PG(i-13:0/i-22:0) + CDP-DG(i-16:0/i-12:0) => CL(i-13:0/i-22:0/i-16:0/i-12:0) + Cytidine monophosphate
PG(i-13:0/i-22:0) + CDP-DG(i-16:0/i-13:0) => CL(i-13:0/i-22:0/i-16:0/i-13:0) + Cytidine monophosphate
PG(i-13:0/i-22:0) + CDP-DG(i-16:0/i-14:0) => CL(i-13:0/i-22:0/i-16:0/i-14:0) + Cytidine monophosphate
PG(i-13:0/i-22:0) + CDP-DG(i-16:0/i-15:0) => CL(i-13:0/i-22:0/i-16:0/i-15:0) + Cytidine monophosphate
PG(i-13:0/i-22:0) + CDP-DG(i-16:0/i-16:0) => CL(i-13:0/i-22:0/i-16:0/i-16:0) + Cytidine monophosphate
PG(i-13:0/i-22:0) + CDP-DG(i-16:0/i-17:0) => CL(i-13:0/i-22:0/i-16:0/i-17:0) + Cytidine monophosphate
PG(i-13:0/i-22:0) + CDP-DG(i-16:0/i-18:0) => CL(i-13:0/i-22:0/i-16:0/i-18:0) + Cytidine monophosphate
PG(i-13:0/i-22:0) + CDP-DG(i-16:0/i-20:0) => CL(i-13:0/i-22:0/i-16:0/i-20:0) + Cytidine monophosphate
PG(i-13:0/i-22:0) + CDP-DG(i-16:0/i-21:0) => CL(i-13:0/i-22:0/i-16:0/i-21:0) + Cytidine monophosphate
PG(i-13:0/i-22:0) + CDP-DG(i-16:0/i-22:0) => CL(i-13:0/i-22:0/i-16:0/i-22:0) + Cytidine monophosphate
PG(i-13:0/i-22:0) + CDP-DG(i-16:0/i-24:0) => CL(i-13:0/i-22:0/i-16:0/i-24:0) + Cytidine monophosphate
PG(i-13:0/i-22:0) + CDP-DG(i-17:0/18:2(9Z,11Z)) => CL(i-13:0/i-22:0/i-17:0/18:2(9Z,11Z)) + Cytidine monophosphate
PG(i-13:0/i-22:0) + CDP-DG(i-17:0/a-13:0) => CL(i-13:0/i-22:0/i-17:0/a-13:0) + Cytidine monophosphate
PG(i-13:0/i-22:0) + CDP-DG(i-17:0/a-15:0) => CL(i-13:0/i-22:0/i-17:0/a-15:0) + Cytidine monophosphate
PG(i-13:0/i-22:0) + CDP-DG(i-17:0/a-17:0) => CL(i-13:0/i-22:0/i-17:0/a-17:0) + Cytidine monophosphate
PG(i-13:0/i-22:0) + CDP-DG(i-17:0/a-21:0) => CL(i-13:0/i-22:0/i-17:0/a-21:0) + Cytidine monophosphate
PG(i-13:0/i-22:0) + CDP-DG(i-17:0/a-25:0) => CL(i-13:0/i-22:0/i-17:0/a-25:0) + Cytidine monophosphate
PG(i-13:0/i-22:0) + CDP-DG(i-17:0/i-12:0) => CL(i-13:0/i-22:0/i-17:0/i-12:0) + Cytidine monophosphate
PG(i-13:0/i-22:0) + CDP-DG(i-17:0/i-13:0) => CL(i-13:0/i-22:0/i-17:0/i-13:0) + Cytidine monophosphate
PG(i-13:0/i-22:0) + CDP-DG(i-17:0/i-14:0) => CL(i-13:0/i-22:0/i-17:0/i-14:0) + Cytidine monophosphate
PG(i-13:0/i-22:0) + CDP-DG(i-17:0/i-15:0) => CL(i-13:0/i-22:0/i-17:0/i-15:0) + Cytidine monophosphate
PG(i-13:0/i-22:0) + CDP-DG(i-17:0/i-16:0) => CL(i-13:0/i-22:0/i-17:0/i-16:0) + Cytidine monophosphate
PG(i-13:0/i-22:0) + CDP-DG(i-17:0/i-17:0) => CL(i-13:0/i-22:0/i-17:0/i-17:0) + Cytidine monophosphate
PG(i-13:0/i-22:0) + CDP-DG(i-17:0/i-18:0) => CL(i-13:0/i-22:0/i-17:0/i-18:0) + Cytidine monophosphate
PG(i-13:0/i-22:0) + CDP-DG(i-17:0/i-19:0) => CL(i-13:0/i-22:0/i-17:0/i-19:0) + Cytidine monophosphate
PG(i-13:0/i-22:0) + CDP-DG(i-17:0/i-20:0) => CL(i-13:0/i-22:0/i-17:0/i-20:0) + Cytidine monophosphate
PG(i-13:0/i-22:0) + CDP-DG(i-17:0/i-21:0) => CL(i-13:0/i-22:0/i-17:0/i-21:0) + Cytidine monophosphate
PG(i-13:0/i-22:0) + CDP-DG(i-17:0/i-22:0) => CL(i-13:0/i-22:0/i-17:0/i-22:0) + Cytidine monophosphate
PG(i-13:0/i-22:0) + CDP-DG(i-17:0/i-24:0) => CL(i-13:0/i-22:0/i-17:0/i-24:0) + Cytidine monophosphate
PG(i-13:0/i-22:0) + CDP-DG(i-18:0/18:2(9Z,11Z)) => CL(i-13:0/i-22:0/i-18:0/18:2(9Z,11Z)) + Cytidine monophosphate
PG(i-13:0/i-22:0) + CDP-DG(i-18:0/a-13:0) => CL(i-13:0/i-22:0/i-18:0/a-13:0) + Cytidine monophosphate
PG(i-13:0/i-22:0) + CDP-DG(i-18:0/a-15:0) => CL(i-13:0/i-22:0/i-18:0/a-15:0) + Cytidine monophosphate
PG(i-13:0/i-22:0) + CDP-DG(i-18:0/a-17:0) => CL(i-13:0/i-22:0/i-18:0/a-17:0) + Cytidine monophosphate
PG(i-13:0/i-22:0) + CDP-DG(i-18:0/a-21:0) => CL(i-13:0/i-22:0/i-18:0/a-21:0) + Cytidine monophosphate